One subsystem of . (ModelSEED/MicrobiomeNotebooks), a genome-scale metabolic model of Bacteroides uniformis ATCC 8492: 6 reactions.
The model file names no subsystems; reactions are grouped by the subsystem or pathway that their identifiers have in BiGG, VMH, KEGG or MetaCyc, so a group may be only a fragment of its pathway.

reaction | equation | compartment | EC | gene rule | PMID
rxn43971_c0 | 2 Glyceraldehyde3-phosphate → (4-formyl-2-furyl)methyl phosphate + 2 H2O + Phosphate | cytosol | 4.2.3.153 | - | -
rxn47122_c0 | L-Alanine + (4-formyl-2-furyl)methyl phosphate → 2-methylamine-furan phosphate + Pyruvate | cytosol | 2.6.1.108 | - | -
rxn48557_c0 | ATP + H+ + 2-methylamine-furan phosphate → 5-(aminomethyl)-3-furanmethanol diphosphate + ADP | cytosol | 2.7.4.31 | - | -
rxn41725_c0 | (2S)-2-azaniumyl-5-{[2-(4-hydroxyphenyl)ethyl]amino}-5-oxopentanoate + 5-(aminomethyl)-3-furanmethanol diphosphate → PPi + H+ + (2S)-2-azaniumyl-5-{[2-(4-{[5-(azaniumylmethyl)furan-3-yl]methoxy}phenyl)ethyl]amino}-5-oxopentanoate | cytosol | 2.5.1.131 | - | -
rxn42902_c0 | (2S)-2-azaniumyl-5-{[2-(4-{[5-(azaniumylmethyl)furan-3-yl]methoxy}phenyl)ethyl]amino}-5-oxopentanoate + 2 L-Glutamate → 2 H2O + methanofuran b | cytosol | - | - | -
rxn47516_c0 | ATP + L-Glutamate + Tyramine → (2S)-2-azaniumyl-5-{[2-(4-hydroxyphenyl)ethyl]amino}-5-oxopentanoate + ADP + Phosphate + H+ | cytosol | 6.3.4.24 | - | -

Subsystem: methanofuran biosynthesis